Cardiolipin Biosynthesis CL(i-13:0/i-15:0/a-21:0/i-17:0) (SMP0057944, PW058869)

Organism: Homo sapiens
Category: Disease

Description
Cardiolipin (CL) is an important component of the inner mitochondrial membrane where it constitutes about 20% of the total lipid composition. It is essential for the optimal function of numerous enzymes that are involved in mitochondrial energy metabolism. (Wikipedia) Cardiolipin biosynthesis occurs mainly in the mitochondria, but there also exists an alternative synthesis route for CDP-diacylglycerol that takes place in the endoplasmic reticulum. This second route may supplement this pathway. All membrane-localized enzymes are coloured dark green in the image. First, dihydroxyacetone phosphate (or glycerone phosphate) from glycolysis is used by the cytosolic enzyme glycerol-3-phosphate dehydrogenase [NAD(+)] to synthesize sn-glycerol 3-phosphate. Second, the mitochondrial outer membrane enzyme glycerol-3-phosphate acyltransferase esterifies an acyl-group to the sn-1 position of sn-glycerol 3-phosphate to form 1-acyl-sn-glycerol 3-phosphate (lysophosphatidic acid or LPA). Third, the enzyme 1-acyl-sn-glycerol-3-phosphate acyltransferase converts LPA into phosphatidic acid (PA or 1,2-diacyl-sn-glycerol 3-phosphate) by esterifying an acyl-group to the sn-2 position of the glycerol backbone. PA is then transferred to the inner mitochondrial membrane to continue cardiolipin synthesis. Fourth, magnesium-dependent phosphatidate cytidylyltransferase catalyzes the conversion of PA into CDP-diacylglycerol. Fifth, CDP-diacylglycerol--glycerol-3-phosphate 3-phosphatidyltransferase synthesizes phosphatidylglycerophosphate (PGP). Sixth, phosphatidylglycerophosphatase and protein-tyrosine phosphatase dephosphorylates PGP to form phosphatidylglycerol (PG). Last, cardiolipin synthase catalyzes the synthesis of cardiolipin by transferring a phosphatidyl group from a second CDP-diacylglycerol to PG. It requires a divalent metal cation cofactor. Newly synthesized cardiolipins undergo remodeling, a process carried out by the enzyme tafazzin. A mutated tafazzin gene disrupts this post-synthetic remodeling and causes Barth syndrome (BTHS), an X-linked human disease (PMID: 16973164). BTHS patients seem to lack acyl specificity and consequently, many potential cardiolipin species can exist (PMID: 16226238).

Proteins
Phosphatidate cytidylyltransferase 2 (CDS2, O95674); Cardiolipin synthase (CRLS1, Q9UJA2); CDP-diacylglycerol--glycerol-3-phosphate 3-phosphatidyltransferase, mitochondrial (PGS1, Q32NB8); Glycerol-3-phosphate acyltransferase 1, mitochondrial (GPAM, Q9HCL2); Glycerol-3-phosphate dehydrogenase [NAD(+)], cytoplasmic (GPD1, P21695); Phosphatidylglycerophosphatase and protein-tyrosine phosphatase 1 (PTPMT1, Q8WUK0); 1-acyl-sn-glycerol-3-phosphate acyltransferase epsilon (AGPAT5, Q9NUQ2)

Metabolites
CDP-DG(a-21:0/i-17:0); CDP-DG(i-13:0/i-15:0); CL(i-13:0/i-15:0/a-21:0/i-17:0); Coenzyme A; Cytidine monophosphate; Cytidine triphosphate; Dihydroxyacetone phosphate; Glycerol 3-phosphate; Hydrogen Ion; Isopentadecanoyl-CoA; Isotridecanoyl-CoA; LPA(i-13:0/0:0); NAD; NADH; PA(i-13:0/i-15:0); PG(i-13:0/i-15:0); PGP(i-13:0/i-15:0); Phosphate; Pyrophosphate; Water

Steps
1. NADH + Dihydroxyacetone phosphate + Hydrogen Ion => NAD + Glycerol 3-phosphate; enzyme: Glycerol-3-phosphate dehydrogenase [NAD(+)], cytoplasmic (GPD1)
2. Isotridecanoyl-CoA + Glycerol 3-phosphate => Coenzyme A + LPA(i-13:0/0:0); enzyme: Glycerol-3-phosphate acyltransferase 1, mitochondrial (GPAM)
3. LPA(i-13:0/0:0) + Isopentadecanoyl-CoA => Coenzyme A + PA(i-13:0/i-15:0); enzyme: 1-acyl-sn-glycerol-3-phosphate acyltransferase epsilon (AGPAT5)
4. PA(i-13:0/i-15:0) + Cytidine triphosphate => CDP-DG(i-13:0/i-15:0) + Pyrophosphate; enzyme: Phosphatidate cytidylyltransferase 2 (CDS2); EC 2.7.7.41
5. CDP-DG(i-13:0/i-15:0) + Glycerol 3-phosphate => Cytidine monophosphate + PGP(i-13:0/i-15:0); enzyme: CDP-diacylglycerol--glycerol-3-phosphate 3-phosphatidyltransferase, mitochondrial (PGS1); EC 2.7.8.5
6. Water + PGP(i-13:0/i-15:0) => PG(i-13:0/i-15:0) + Phosphate; enzyme: Phosphatidylglycerophosphatase and protein-tyrosine phosphatase 1 (PTPMT1)
7. PG(i-13:0/i-15:0) + CDP-DG(a-21:0/i-17:0) => Cytidine monophosphate + CL(i-13:0/i-15:0/a-21:0/i-17:0); enzyme: Cardiolipin synthase (CRLS1)

Linked pathways
Glycolysis via Dihydroxyacetone phosphate

References
PMID 16678169, PMID 21173190, PMID 22409430, PMID 18238778, PMID 16460752, PMID 24549054, PMID 7772607, PMID 14702039, PMID 17974005